One subsystem of L_lactis_310 (DriesClose/Validation-PaRMMoSaHN), a genome-scale metabolic model of an organism or community that the file does not name: 3 reactions and 1 gene.

reaction | equation | compartment | EC | gene rule | PMID
rxn04674 | S-Adenosyl-L-methionine + Demethylphylloquinone => H+ + S-Adenosyl-homocysteine + Vitamin K1 | cytosol | 2.1.1.163 | MAHDIM_09405 | -
S-adenosylmethione:2-demthylmenaquinole methyltransferase (menaquinone 8) | S-Adenosyl-L-methionine + 2-Demethylmenaquinol 8 => H+ + S-Adenosyl-homocysteine + Menaquinol 8 | cytosol | 2.1.1.163 | MAHDIM_09405 | -
RXN-9220 | S-Adenosyl-L-methionine + 2-[(2E,6E,10E,14E,18E)-3,7,11,15,19,23-hexamethyltetracosa-2,6,10,14,18,22-hexaen-1-yl]naphthalene-1,4-diol => H+ + S-Adenosyl-homocysteine + Menaquinol6 | cytosol | 2.1.1.163 | MAHDIM_09405 | -

Subsystem: menaquinol-13 biosynthesis